Pyrimidine metabolism in Lactobacillus sp. UMNPBX16
Subsystem of Lactobacillus sp. UMNPBX16 (Tjmoutinho/Lactobacillus), a genome-scale metabolic model of Lactobacillus sp. UMNPBX16. It holds 36 reactions and 34 genes.
The model file names no subsystems; reactions are grouped by the subsystem or pathway that their identifiers have in BiGG, VMH, KEGG or MetaCyc, so a group may be only a fragment of its pathway.

reaction | equation | compartment | EC | gene rule | PMID
ATP:CMP phosphotransferase | ATP + CMP + H+ <=> ADP + CDP | cytosol | 2.7.4.14, 2.7.4.25 | 2042031_._3_._peg_._2026 | -
2'-Deoxycytidine diphosphate:oxidized-thioredoxin 2'-oxidoreductase | CDP + trdrd => H2O + dCDP + trdox | cytosol | 1.17.4.1 | 2042031_._3_._peg_._545 and 2042031_._3_._peg_._546 | -
ATP:dCMP phosphotransferase | ATP + H+ + dCMP <=> ADP + dCDP | cytosol | 2.7.4.14, 2.7.4.25 | 2042031_._3_._peg_._2026 | -
NADPH:oxidized-thioredoxin oxidoreductase | NADPH + H+ + trdox <=> NADP + trdrd | cytosol | 1.6.4.5, 1.8.1.9 | 2042031_._3_._peg_._321 or 2042031_._3_._peg_._822 | -
2'-Deoxyuridine 5'-triphosphate:oxydized-thioredoxin 2'-oxidoreductase | CTP + trdrd => H2O + dCTP + trdox | cytosol | 1.17.4.2 | 2042031_._3_._peg_._1082 | -
2'-Deoxyuridine 5'-triphosphate:oxydized-thioredoxin 2'-oxidoreductase | UTP + trdrd => H2O + dUTP + trdox | cytosol | 1.17.4.2 | 2042031_._3_._peg_._1082 | -
dUTP nucleotidohydrolase | H2O + dUTP => PPi + 2 H+ + dUMP | cytosol | 3.6.1.19, 3.6.1.23 | 2042031_._3_._peg_._912 | -
ATP:deoxyuridine 5'-phosphotransferase | ATP + Deoxyuridine <=> ADP + H+ + dUMP | cytosol | 2.7.1.21 | 2042031_._3_._peg_._245 | -
ATP:dUMP phosphotransferase | ATP + H+ + dUMP <=> ADP + dUDP | cytosol | 2.7.4.4, 2.7.4.9 | 2042031_._3_._peg_._1163 | -
5,10-Methylenetetrahydrofolate:dUMP C-methyltransferase | 5-10-Methylenetetrahydrofolate + dUMP => dTMP + Dihydrofolate | cytosol | 2.1.1.45 | 2042031_._3_._peg_._1961 | -
ATP:thymidine 5'-phosphotransferase | ATP + Thymidine <=> ADP + H+ + dTMP | cytosol | 2.7.1.21 | 2042031_._3_._peg_._245 | -
ATP:dTMP phosphotransferase | ATP + H+ + dTMP <=> ADP + dTDP | cytosol | 2.7.4.12, 2.7.4.13, 2.7.4.9 | 2042031_._3_._peg_._875 | -
2'-Deoxyuridine 5'-diphosphate:oxidized-thioredoxin 2'-oxidoreductase | UDP + trdrd => H2O + dUDP + trdox | cytosol | 1.17.4.1 | 2042031_._3_._peg_._545 and 2042031_._3_._peg_._546 | -
dCMP aminohydrolase | H2O + H+ + dCMP => NH3 + dUMP | cytosol | 3.5.4.12 | 2042031_._3_._peg_._129 | -
Orotidine-5'-phosphate:diphosphate phospho-alpha-D-ribosyl-transferase | PRPP + Orotate => PPi + H+ + Orotidylic acid | cytosol | 2.4.2.10 | 2042031_._3_._peg_._1207 | -
orotidine-5'-phosphate carboxy-lyase (UMP-forming) | H+ + Orotidylic acid => CO2 + UMP | cytosol | 4.1.1.23 | 2042031_._3_._peg_._1206 | -
GTP:uridine 5'-phosphotransferase | GTP + Uridine <=> GDP + H+ + UMP | cytosol | 2.7.1.48 | 2042031_._3_._peg_._494 | -
ATP:UMP phosphotransferase | ATP + H+ + UMP <=> ADP + UDP | cytosol | 2.7.4.14, 2.7.4.22, 2.7.4.4 | 2042031_._3_._peg_._948 or 2042031_._3_._peg_._1163 | -
ATP:uridine 5'-phosphotransferase | ATP + Uridine <=> ADP + H+ + UMP | cytosol | 2.7.1.48 | 2042031_._3_._peg_._494 | -
ITP:uridine 5'-phosphotransferase | ITP + Uridine <=> H+ + IDP + UMP | cytosol | 2.7.1.48 | 2042031_._3_._peg_._494 | -
ITP:cytidine 5'-phosphotransferase | ITP + Cytidine <=> CMP + H+ + IDP | cytosol | 2.7.1.48 | 2042031_._3_._peg_._2026 | -
(S)-Dihydroorotate amidohydrolase | H2O + S-Dihydroorotate <=> H+ + N-Carbamoyl-L-aspartate | cytosol | 3.5.2.3 | 2042031_._3_._peg_._1201 | -
GTP:cytidine 5'-phosphotransferase | GTP + Cytidine <=> GDP + CMP + H+ | cytosol | 2.7.1.-, 2.7.1.48 | 2042031_._3_._peg_._494 | -
2',3'-Cyclic CMP 3'-nucleotidohydrolase | H2O + 2',3'-Cyclic CMP => H+ + 3'-CMP | cytosol | 3.1.4.16 | 2042031_._3_._peg_._2013 | -
2',3'-Cyclic UMP 3'-nucleotidohydrolase | H2O + 2',3'-Cyclic UMP => H+ + 3'-UMP | cytosol | 3.1.4.16 | 2042031_._3_._peg_._2013 | -
UTP:L-glutamine amido-ligase (ADP-forming) | H2O + ATP + L-Glutamine + UTP => ADP + Phosphate + L-Glutamate + CTP + 2 H+ | cytosol | 6.3.4.2 | 2042031_._3_._peg_._106 | -
UTP:ammonia ligase(ADP-forming) | ATP + NH3 + UTP <=> ADP + Phosphate + CTP + 2 H+ | cytosol | 6.3.4.2 | 2042031_._3_._peg_._106 | -
hydrogen-carbonate:L-glutamine amido-ligase (ADP-forming, carbamate-phosphorylating) | H2O + 2 ATP + L-Glutamine + H2CO3 => 2 ADP + Phosphate + L-Glutamate + 2 H+ + Carbamoylphosphate | cytosol | 6.3.5.5 | (2042031_._3_._peg_._11 or 2042031_._3_._peg_._1199 or 2042031_._3_._peg_._1758) and (2042031_._3_._peg_._1200 or 2042031_._3_._peg_._1757) | -
Carbamoyl-phosphate:L-aspartate carbamoyltransferase | L-Aspartate + Carbamoylphosphate => Phosphate + H+ + N-Carbamoyl-L-aspartate | cytosol | 2.1.3.2 | 2042031_._3_._peg_._1202 | -
ATP:cytidine 5'-phosphotransferase | ATP + Cytidine <=> ADP + CMP + H+ | cytosol | 2.7.1.-, 2.7.1.213, 2.7.1.48 | 2042031_._3_._peg_._494 | -
UTP:cytidine 5'-phosphotransferase | UTP + Cytidine <=> UDP + CMP + H+ | cytosol | 2.7.1.48 | 2042031_._3_._peg_._494 | -
Deoxycytidine aminohydrolase | H2O + H+ + Deoxycytidine => NH3 + Deoxyuridine | cytosol | 3.5.4.14, 3.5.4.5 | 2042031_._3_._peg_._1170 | -
Cytidine aminohydrolase | H2O + H+ + Cytidine => NH3 + Uridine | cytosol | 3.5.4.5 | 2042031_._3_._peg_._1170 | -
Uridine:phosphate alpha-D-ribosyltransferase | Phosphate + Uridine <=> Uracil + Ribose 1-phosphate | cytosol | 2.4.2.2, 2.4.2.3 | 2042031_._3_._peg_._1929 or 2042031_._3_._peg_._1930 | -
uracil hydro-lyase (adding D-ribose 5-phosphate;pseudouridine-5'-phosphate-forming) | Uracil + ribose-5-phosphate => H2O + Pseudouridine 5'-phosphate | cytosol | 3.2.-.-, 4.2.1.70 | 2042031_._3_._peg_._1756 and 2042031_._3_._peg_._2023 and 2042031_._3_._peg_._217 | -
UMP:diphosphate phospho-alpha-D-ribosyltransferase | Uracil + PRPP => PPi + H+ + UMP | cytosol | 2.4.2.9 | (2042031_._3_._peg_._1203 or 2042031_._3_._peg_._1624) and 2042031_._3_._peg_._241 | -

Genes: 2042031_._3_._peg_._2026, 2042031_._3_._peg_._1082, 2042031_._3_._peg_._1206, 2042031_._3_._peg_._129, 2042031_._3_._peg_._1207, 2042031_._3_._peg_._1201, 2042031_._3_._peg_._494, 2042031_._3_._peg_._2013, 2042031_._3_._peg_._245, 2042031_._3_._peg_._1756, 2042031_._3_._peg_._2023, 2042031_._3_._peg_._217, 2042031_._3_._peg_._1203, 2042031_._3_._peg_._1624, 2042031_._3_._peg_._241, 2042031_._3_._peg_._106, 2042031_._3_._peg_._1202, 2042031_._3_._peg_._11, 2042031_._3_._peg_._1199, 2042031_._3_._peg_._1758, 2042031_._3_._peg_._1200, 2042031_._3_._peg_._1757, 2042031_._3_._peg_._1929, 2042031_._3_._peg_._1930, 2042031_._3_._peg_._1163, 2042031_._3_._peg_._1170, 2042031_._3_._peg_._545, 2042031_._3_._peg_._546, 2042031_._3_._peg_._948, 2042031_._3_._peg_._912, 2042031_._3_._peg_._875, 2042031_._3_._peg_._321, 2042031_._3_._peg_._822, 2042031_._3_._peg_._1961